A KEGG organism pathway
Organism: Limosilactobacillus fermentum CECT 5716 (Prokaryotes > Bacteria > Bacilli > Limosilactobacillus)
Genes are placed on KEGG's reference pathway by orthology. The organism may not use every step.

[Reactions]
  L-Tyrosine <=> 3-(4-Hydroxyphenyl)pyruvate. L-Tyrosine + 2-Oxoglutarate <=> 3-(4-Hydroxyphenyl)pyruvate + L-Glutamate (R00734, EC 2.6.1.9). Catalysed by histidinol-phosphate aminotransferase: LC40_0514.
  Prephenate => 3-(4-Hydroxyphenyl)pyruvate. Prephenate + NAD+ <=> 3-(4-Hydroxyphenyl)pyruvate + CO2 + NADH + H+ (R01728, EC 1.3.1.12). Catalysed by prephenate dehydrogenase: LC40_0717.

This pathway is Novobiocin biosynthesis - Limosilactobacillus fermentum CECT 5716.
KEGG pathway lfr00401
Class: Metabolism > Biosynthesis of other secondary metabolites
